Pathway: Biosynthesis of secondary metabolites - Mycobacterium florentinum (part 1 of 3)
KEGG pathway mfj01110
Organism: Mycobacterium florentinum (Prokaryotes > Bacteria > Actinomycetota > Mycobacterium)
Derived from the reference map by orthology, which does not show that the pathway is active here.
Class: Pathway map

## Valine/isoleucine biosynthesis, pyruvate => valine / 2-oxobutanoate => isoleucine (module M00019, complete in this genome)
1. Pyruvate <=> (S)-2-Acetolactate. (S)-2-Acetolactate + CO2 <=> 2 Pyruvate (R00226, EC 2.2.1.6). Catalysed by acetolactate synthase I/II/III large subunit: MFLOJ_10760, ilvB (MFLOJ_17330), MFLOJ_25170, MFLOJ_30780, MFLOJ_32730, ilvX (MFLOJ_41250); acetolactate synthase I/III small subunit: ilvH (MFLOJ_17320).
2. (S)-2-Acetolactate <=> 3-Hydroxy-3-methyl-2-oxobutanoic acid (R05071, EC 1.1.1.86). Catalysed by ketol-acid reductoisomerase: ilvC (MFLOJ_17310).
3. 3-Hydroxy-3-methyl-2-oxobutanoic acid <=> (R)-2,3-Dihydroxy-3-methylbutanoate. (R)-2,3-Dihydroxy-3-methylbutanoate + NADP+ <=> 3-Hydroxy-3-methyl-2-oxobutanoic acid + NADPH + H+ (R04440, EC 1.1.1.86). Catalysed by ketol-acid reductoisomerase: ilvC.
  Alternative to steps 2-3: (S)-2-Acetolactate => (R)-2,3-Dihydroxy-3-methylbutanoate. (R)-2,3-Dihydroxy-3-methylbutanoate + NADP+ <=> (S)-2-Acetolactate + NADPH + H+ (R04439, EC 1.1.1.86). Catalysed by ketol-acid reductoisomerase: ilvC.
4. (R)-2,3-Dihydroxy-3-methylbutanoate <=> 3-Methyl-2-oxobutanoic acid. (R)-2,3-Dihydroxy-3-methylbutanoate <=> 3-Methyl-2-oxobutanoic acid + H2O (R04441, EC 4.2.1.9). Catalysed by dihydroxy-acid dehydratase: ilvD (MFLOJ_31380).
5. 3-Methyl-2-oxobutanoic acid <=> L-Valine. L-Valine + 2-Oxoglutarate <=> 3-Methyl-2-oxobutanoic acid + L-Glutamate (R01214, EC 2.6.1.42). Catalysed by branched-chain amino acid aminotransferase: ilvE (MFLOJ_01080).
6. New starting compound: 2-Oxobutanoate <=> (S)-2-Aceto-2-hydroxybutanoate. Pyruvate + 2-Oxobutanoate <=> (S)-2-Aceto-2-hydroxybutanoate + CO2 (R08648, EC 2.2.1.6). Catalysed by acetolactate synthase I/II/III large subunit: MFLOJ_10760, ilvB, MFLOJ_25170, MFLOJ_30780, MFLOJ_32730, ilvX; acetolactate synthase I/III small subunit: ilvH.
7. (S)-2-Aceto-2-hydroxybutanoate <=> (R)-3-Hydroxy-3-methyl-2-oxopentanoate (R05069, EC 1.1.1.86). Catalysed by ketol-acid reductoisomerase: ilvC.
8. (R)-3-Hydroxy-3-methyl-2-oxopentanoate <=> (R)-2,3-Dihydroxy-3-methylpentanoate. (R)-2,3-Dihydroxy-3-methylpentanoate + NADP+ <=> (R)-3-Hydroxy-3-methyl-2-oxopentanoate + NADPH + H+ (R05068, EC 1.1.1.86). Catalysed by ketol-acid reductoisomerase: ilvC.
9. (R)-2,3-Dihydroxy-3-methylpentanoate <=> (S)-3-Methyl-2-oxopentanoic acid. (R)-2,3-Dihydroxy-3-methylpentanoate <=> (S)-3-Methyl-2-oxopentanoic acid + H2O (R05070, EC 4.2.1.9). Catalysed by dihydroxy-acid dehydratase: ilvD.
10. (S)-3-Methyl-2-oxopentanoic acid <=> L-Isoleucine. L-Isoleucine + 2-Oxoglutarate <=> (S)-3-Methyl-2-oxopentanoic acid + L-Glutamate (R02199, EC 2.6.1.42). Catalysed by branched-chain amino acid aminotransferase: ilvE.

## Histidine biosynthesis, PRPP => histidine (module M00026, complete in this genome)
1. 5-Phospho-alpha-D-ribose 1-diphosphate <=> 1-(5-Phospho-D-ribosyl)-ATP. 1-(5-Phospho-D-ribosyl)-ATP + Diphosphate <=> ATP + 5-Phospho-alpha-D-ribose 1-diphosphate (R01071, EC 2.4.2.17). Catalysed by ATP phosphoribosyltransferase: hisG (MFLOJ_02270).
2. 1-(5-Phospho-D-ribosyl)-ATP <=> Phosphoribosyl-AMP. 1-(5-Phospho-D-ribosyl)-ATP + H2O <=> Phosphoribosyl-AMP + Diphosphate (R04035, EC 3.6.1.31). Catalysed by phosphoribosyl-ATP pyrophosphohydrolase: hisE (MFLOJ_02260).
3. Phosphoribosyl-AMP <=> 5-(5-Phospho-D-ribosylaminoformimino)-1-(5-phosphoribosyl)-imidazole-4-carboxamide. Phosphoribosyl-AMP + H2O <=> 5-(5-Phospho-D-ribosylaminoformimino)-1-(5-phosphoribosyl)-imidazole-4-carboxamide (R04037, EC 3.5.4.19). Catalysed by phosphoribosyl-AMP cyclohydrolase: hisI (MFLOJ_09910).
4. 5-(5-Phospho-D-ribosylaminoformimino)-1-(5-phosphoribosyl)-imidazole-4-carboxamide <=> N-(5'-Phospho-D-1'-ribulosylformimino)-5-amino-1-(5''-phospho-D-ribosyl)-4-imidazolecarboxamide (R04640, EC 5.3.1.16). Catalysed by phosphoribosyl isomerase A: priA_1 (MFLOJ_09940).
5. N-(5'-Phospho-D-1'-ribulosylformimino)-5-amino-1-(5''-phospho-D-ribosyl)-4-imidazolecarboxamide <=> D-erythro-1-(Imidazol-4-yl)glycerol 3-phosphate. N-(5'-Phospho-D-1'-ribulosylformimino)-5-amino-1-(5''-phospho-D-ribosyl)-4-imidazolecarboxamide + L-Glutamine <=> D-erythro-1-(Imidazol-4-yl)glycerol 3-phosphate + 1-(5'-Phosphoribosyl)-5-amino-4-imidazolecarboxamide + L-Glutamate (R04558, EC 4.3.2.10). Catalysed by imidazole glycerol-phosphate synthase subunit HisF: hisF (MFLOJ_09920); imidazole glycerol-phosphate synthase subunit HisH: hisH (MFLOJ_09950).
6. D-erythro-1-(Imidazol-4-yl)glycerol 3-phosphate <=> 3-(Imidazol-4-yl)-2-oxopropyl phosphate. D-erythro-1-(Imidazol-4-yl)glycerol 3-phosphate <=> 3-(Imidazol-4-yl)-2-oxopropyl phosphate + H2O (R03457, EC 4.2.1.19). Catalysed by imidazoleglycerol-phosphate dehydratase: hisB (MFLOJ_09960).
7. 3-(Imidazol-4-yl)-2-oxopropyl phosphate <=> L-Histidinol phosphate. L-Histidinol phosphate + 2-Oxoglutarate <=> 3-(Imidazol-4-yl)-2-oxopropyl phosphate + L-Glutamate (R03243, EC 2.6.1.9). Catalysed by histidinol-phosphate aminotransferase: MFLOJ_00710, hisC (MFLOJ_09970), MFLOJ_25140, pat (MFLOJ_36910).
8. L-Histidinol phosphate <=> L-Histidinol. L-Histidinol phosphate + H2O <=> L-Histidinol + Orthophosphate (R03013, EC 3.1.3.15). Catalysed by histidinol-phosphatase: MFLOJ_19830.
9. L-Histidinol <=> L-Histidinal. L-Histidinol + NAD+ <=> L-Histidinal + NADH + H+ (R03012, EC 1.1.1.23). Catalysed by histidinol dehydrogenase: hisD (MFLOJ_09980).
10. L-Histidinal <=> L-Histidine. L-Histidinal + H2O + NAD+ <=> L-Histidine + NADH + H+ (R01163, EC 1.1.1.23). Catalysed by histidinol dehydrogenase: hisD.

## Siroheme biosynthesis, glutamyl-tRNA => siroheme (module M00846, complete in this genome)
1. L-Glutamyl-tRNA(Glu) <=> (S)-4-Amino-5-oxopentanoate. L-Glutamyl-tRNA(Glu) + NADPH + H+ <=> (S)-4-Amino-5-oxopentanoate + tRNA(Glu) + NADP+ (R04109, EC 1.2.1.70). Catalysed by glutamyl-tRNA reductase: hemA (MFLOJ_27450).
2. (S)-4-Amino-5-oxopentanoate <=> 5-Aminolevulinate. 5-Aminolevulinate <=> (S)-4-Amino-5-oxopentanoate (R02272, EC 5.4.3.8). Catalysed by glutamate-1-semialdehyde 2,1-aminomutase: hemL (MFLOJ_27270).
3. 5-Aminolevulinate <=> Porphobilinogen. 2 5-Aminolevulinate <=> Porphobilinogen + 2 H2O (R00036, EC 4.2.1.24). Catalysed by porphobilinogen synthase: hemB (MFLOJ_27410).
4. Porphobilinogen <=> Hydroxymethylbilane. 4 Porphobilinogen + H2O <=> Hydroxymethylbilane + 4 Ammonia (R00084, EC 2.5.1.61). Catalysed by hydroxymethylbilane synthase: hemC (MFLOJ_27430).
5. Hydroxymethylbilane <=> Uroporphyrinogen III. Hydroxymethylbilane <=> Uroporphyrinogen III + H2O (R03165, EC 4.2.1.75). Catalysed by uroporphyrinogen-III synthase: MFLOJ_30440; uroporphyrinogen III methyltransferase / synthase: hemD (MFLOJ_27420).
6. Uroporphyrinogen III <=> Precorrin 2. 2 S-Adenosyl-L-methionine + Uroporphyrinogen III <=> 2 S-Adenosyl-L-homocysteine + Precorrin 2 (R03194, EC 2.1.1.107). Catalysed by uroporphyrin-III C-methyltransferase / precorrin-2 dehydrogenase / sirohydrochlorin ferrochelatase: cysG (MFLOJ_15670); uroporphyrinogen III methyltransferase / synthase: hemD.
7. Precorrin 2 <=> Sirohydrochlorin. Precorrin 2 + NAD+ <=> Sirohydrochlorin + NADH + H+ (R03947, EC 1.3.1.76). Catalysed by uroporphyrin-III C-methyltransferase / precorrin-2 dehydrogenase / sirohydrochlorin ferrochelatase: cysG.
8. Sirohydrochlorin <=> Siroheme. Siroheme + 2 H+ <=> Fe2+ + Sirohydrochlorin (R02864, EC 4.99.1.4). Catalysed by uroporphyrin-III C-methyltransferase / precorrin-2 dehydrogenase / sirohydrochlorin ferrochelatase: cysG.

## Glyoxylate cycle (module M00012, complete in this genome)
1. Acetyl-CoA + Oxaloacetate <=> Citrate. Citrate + CoA <=> Acetyl-CoA + H2O + Oxaloacetate (R00351, EC 2.3.3.1, 2.3.3.5). Catalysed by citrate synthase: citA (MFLOJ_44610), gltA2 (MFLOJ_44630), prpC (MFLOJ_47770).
2. Citrate <=> cis-Aconitate. Citrate <=> cis-Aconitate + H2O (R01325, EC 4.2.1.3). Catalysed by aconitate hydratase: acn (MFLOJ_11140).
3. cis-Aconitate <=> Isocitrate. Isocitrate <=> cis-Aconitate + H2O (R01900, EC 4.2.1.3). Catalysed by aconitate hydratase: acn.
4. Isocitrate <=> Glyoxylate. Isocitrate <=> Succinate + Glyoxylate (R00479, EC 4.1.3.1). Catalysed by isocitrate/methylisocitrate lyase: aceA_1 (MFLOJ_05100), aceA_2 (MFLOJ_27860).
5. Acetyl-CoA + Glyoxylate <=> (S)-Malate. (S)-Malate + CoA <=> Acetyl-CoA + H2O + Glyoxylate (R00472, EC 2.3.3.9). Catalysed by malate synthase: glcB (MFLOJ_06280).
6. (S)-Malate <=> Oxaloacetate. (S)-Malate + NAD+ <=> Oxaloacetate + NADH + H+ (R00342, EC 1.1.1.37). Catalysed by malate dehydrogenase: mdh (MFLOJ_49040).

## Threonine biosynthesis, aspartate => homoserine => threonine (module M00018, complete in this genome)
1. L-Aspartate <=> 4-Phospho-L-aspartate. ATP + L-Aspartate <=> ADP + 4-Phospho-L-aspartate (R00480, EC 2.7.2.4). Catalysed by aspartate kinase: ask (MFLOJ_38950).
2. 4-Phospho-L-aspartate <=> L-Aspartate 4-semialdehyde. L-Aspartate 4-semialdehyde + Orthophosphate + NADP+ <=> 4-Phospho-L-aspartate + NADPH + H+ (R02291, EC 1.2.1.11). Catalysed by aspartate-semialdehyde dehydrogenase: asd (MFLOJ_38960).
3. L-Aspartate 4-semialdehyde <=> L-Homoserine. L-Homoserine + NAD+ <=> L-Aspartate 4-semialdehyde + NADH + H+ (R01773, EC 1.1.1.3). Catalysed by homoserine dehydrogenase: hom (MFLOJ_49890). Alternatively: L-Homoserine + NADP+ <=> L-Aspartate 4-semialdehyde + NADPH + H+ (R01775, EC 1.1.1.3). Catalysed by homoserine dehydrogenase: hom.
4. L-Homoserine <=> O-Phospho-L-homoserine. ATP + L-Homoserine <=> ADP + O-Phospho-L-homoserine (R01771, EC 2.7.1.39). Catalysed by homoserine kinase: thrB (MFLOJ_49910).
5. O-Phospho-L-homoserine <=> L-Threonine. O-Phospho-L-homoserine + H2O <=> L-Threonine + Orthophosphate (R01466, EC 4.2.3.1). Catalysed by threonine synthase: thrC (MFLOJ_49900).

## Ornithine-ammonia cycle (module M00978, complete in this genome)
1. Ammonia <=> L-Glutamine. ATP + L-Glutamate + Ammonia <=> ADP + Orthophosphate + L-Glutamine (R00253, EC 6.3.1.2). Catalysed by glutamine synthetase: glnA2 (MFLOJ_00860), glnA1_1 (MFLOJ_00950), glnA3 (MFLOJ_05700), glnN (MFLOJ_08220), glnA1_2 (MFLOJ_19010).
2. L-Glutamine <=> Carbamoyl phosphate. 2 ATP + L-Glutamine + HCO3- + H2O <=> 2 ADP + Orthophosphate + L-Glutamate + Carbamoyl phosphate (R00575, EC 6.3.5.5). Catalysed by carbamoyl-phosphate synthase large subunit: carB (MFLOJ_11960); carbamoyl-phosphate synthase small subunit: carA (MFLOJ_11970).
3. Carbamoyl phosphate <=> L-Citrulline. Carbamoyl phosphate + L-Ornithine <=> Orthophosphate + L-Citrulline (R01398, EC 2.1.3.3). Catalysed by ornithine carbamoyltransferase: argF (MFLOJ_09240).
4. L-Citrulline <=> N-(L-Arginino)succinate. ATP + L-Citrulline + L-Aspartate <=> AMP + Diphosphate + N-(L-Arginino)succinate (R01954, EC 6.3.4.5). Catalysed by argininosuccinate synthase: argG (MFLOJ_09220).
5. N-(L-Arginino)succinate <=> L-Arginine. N-(L-Arginino)succinate <=> Fumarate + L-Arginine (R01086, EC 4.3.2.1). Catalysed by argininosuccinate lyase: argH (MFLOJ_09210).
6. L-Arginine <=> CO2 + Ammonia. L-Arginine + 2 H2O <=> L-Ornithine + CO2 + 2 Ammonia (R13308, EC 3.5.3.27). Catalysed by arginine dihydrolase: MFLOJ_54200.

## Pantothenate biosynthesis, valine/L-aspartate => pantothenate (module M00119, complete in this genome)
1. L-Valine <=> 3-Methyl-2-oxobutanoic acid. Reaction R01214 (ilvE), as in step 5 of module M00019.
2. 3-Methyl-2-oxobutanoic acid <=> 2-Dehydropantoate. 5,10-Methylenetetrahydrofolate + 3-Methyl-2-oxobutanoic acid + H2O <=> Tetrahydrofolate + 2-Dehydropantoate (R01226, EC 2.1.2.11). Catalysed by 3-methyl-2-oxobutanoate hydroxymethyltransferase: panB (MFLOJ_00820).
3. 2-Dehydropantoate <=> (R)-Pantoate. (R)-Pantoate + NADP+ <=> 2-Dehydropantoate + NADPH + H+ (R02472, EC 1.1.1.169). Catalysed by 2-dehydropantoate 2-reductase: MFLOJ_12650, panE (MFLOJ_15400), MFLOJ_34300.
4. New starting compound: L-Aspartate <=> beta-Alanine. L-Aspartate <=> beta-Alanine + CO2 (R00489, EC 4.1.1.11, 4.1.1.15). Catalysed by aspartate 1-decarboxylase: panD (MFLOJ_40260); glutamate decarboxylase: gadB (MFLOJ_24540).
5. (R)-Pantoate + beta-Alanine <=> Pantothenate. ATP + (R)-Pantoate + beta-Alanine <=> AMP + Diphosphate + Pantothenate (R02473, EC 6.3.2.1). Catalysed by pantoate--beta-alanine ligase: panC (MFLOJ_40250).

## Leucine biosynthesis, 2-oxoisovalerate => 2-oxoisocaproate (module M00432, complete in this genome)
1. 3-Methyl-2-oxobutanoic acid + Acetyl-CoA <=> alpha-Isopropylmalate. alpha-Isopropylmalate + CoA <=> Acetyl-CoA + 3-Methyl-2-oxobutanoic acid + H2O (R01213, EC 2.3.3.13). Catalysed by 2-isopropylmalate synthase: leuA (MFLOJ_38930).
2. alpha-Isopropylmalate <=> (2R,3S)-3-Isopropylmalate. alpha-Isopropylmalate <=> 2-Isopropylmaleate + H2O (R03968, EC 4.2.1.33). Catalysed by 3-isopropylmalate/(R)-2-methylmalate dehydratase large subunit: leuC_1 (MFLOJ_17200), leuC_2 (MFLOJ_52670); 3-isopropylmalate/(R)-2-methylmalate dehydratase small subunit: leuD_1 (MFLOJ_17190), leuD_2 (MFLOJ_52660). Then: (2R,3S)-3-Isopropylmalate <=> 2-Isopropylmaleate + H2O (R04001, EC 4.2.1.33). Catalysed by 3-isopropylmalate/(R)-2-methylmalate dehydratase large subunit: leuC_1, leuC_2; 3-isopropylmalate/(R)-2-methylmalate dehydratase small subunit: leuD_1, leuD_2.
3. (2R,3S)-3-Isopropylmalate => 4-Methyl-2-oxopentanoate. (2R,3S)-3-Isopropylmalate + NAD+ <=> (2S)-2-Isopropyl-3-oxosuccinate + NADH + H+ (R04426, EC 1.1.1.85). Catalysed by 3-isopropylmalate dehydrogenase: leuB (MFLOJ_17260). Then: 4-Methyl-2-oxopentanoate + CO2 <=> (2S)-2-Isopropyl-3-oxosuccinate (R01652). Non-enzymatic.

## dTDP-L-Rha biosynthesis, Glc-1P => dTDP-L-Rha (module M00793, complete in this genome)
1. D-Glucose 1-phosphate <=> dTDP-glucose. dTTP + D-Glucose 1-phosphate <=> Diphosphate + dTDP-glucose (R02328, EC 2.7.7.24). Catalysed by glucose-1-phosphate thymidylyltransferase: rmlA (MFLOJ_29590).
2. dTDP-glucose <=> dTDP-4-oxo-6-deoxy-D-glucose. dTDP-glucose <=> dTDP-4-oxo-6-deoxy-D-glucose + H2O (R06513, EC 4.2.1.46). Catalysed by dTDP-glucose 4,6-dehydratase: rmlB1 (MFLOJ_24960).
3. dTDP-4-oxo-6-deoxy-D-glucose <=> dTDP-4-dehydro-beta-L-rhamnose (R06514, EC 5.1.3.13). Catalysed by dTDP-4-dehydrorhamnose 3,5-epimerase: rmlC (MFLOJ_24970), MFLOJ_46550.
4. dTDP-4-dehydro-beta-L-rhamnose <=> dTDP-L-rhamnose. dTDP-L-rhamnose + NADP+ <=> dTDP-4-dehydro-beta-L-rhamnose + NADPH + H+ (R02777, EC 1.1.1.133). Catalysed by dTDP-4-dehydrorhamnose reductase: rmlD (MFLOJ_22130).

## Ergothioneine biosynthesis, bacteria, histidine => ergothioneine (module M01062, complete in this genome)
1. L-Glutamate + L-Cysteine => gamma-L-Glutamyl-L-cysteine. ATP + L-Glutamate + L-Cysteine <=> ADP + Orthophosphate + gamma-L-Glutamyl-L-cysteine (R00894, EC 6.3.2.2). Catalysed by glutamate---cysteine ligase: gshA (MFLOJ_39050).
2. New starting compound: L-Histidine => Hercynine. L-Histidine + 3 S-Adenosyl-L-methionine + H+ <=> Hercynine + 3 S-Adenosyl-L-homocysteine (R01169, EC 2.1.1.44). Catalysed by L-histidine Nalpha-methyltransferase: egtD (MFLOJ_39080).
3. gamma-L-Glutamyl-L-cysteine + Hercynine => gamma-L-Glutamyl-S-(hercyn-2-yl)-L-cysteine S-oxide. Hercynine + gamma-L-Glutamyl-L-cysteine + Oxygen <=> gamma-L-Glutamyl-S-(hercyn-2-yl)-L-cysteine S-oxide + H2O (R11013, EC 1.14.99.50). Catalysed by gamma-glutamyl hercynylcysteine S-oxide synthase: egtB (MFLOJ_39060).
4. gamma-L-Glutamyl-S-(hercyn-2-yl)-L-cysteine S-oxide => S-(Hercyn-2-yl)-L-cysteine S-oxide. gamma-L-Glutamyl-S-(hercyn-2-yl)-L-cysteine S-oxide + H2O <=> S-(Hercyn-2-yl)-L-cysteine S-oxide + L-Glutamate (R11021, EC 3.5.1.118). Catalysed by gamma-glutamyl hercynylcysteine S-oxide hydrolase: egtC (MFLOJ_39070).
5. S-(Hercyn-2-yl)-L-cysteine S-oxide => Ergothioneine. S-(Hercyn-2-yl)-L-cysteine S-oxide + Reduced acceptor <=> Ergothioneine + Pyruvate + Ammonia + Acceptor (R11023, EC 4.4.1.36). Catalysed by hercynylcysteine S-oxide lyase: egtE (MFLOJ_39090).

## Cysteine biosynthesis, serine => cysteine (module M00021, complete in this genome)
1. L-Serine <=> O-Acetyl-L-serine. L-Serine + Acetyl-CoA <=> O-Acetyl-L-serine + CoA (R00586, EC 2.3.1.30). Catalysed by serine O-acetyltransferase: cysE (MFLOJ_53860).
2. O-Acetyl-L-serine + Hydrogen sulfide <=> L-Cysteine. O-Acetyl-L-serine + Hydrogen sulfide <=> L-Cysteine + Acetate (R00897, EC 2.5.1.47). Catalysed by cysteine synthase: MFLOJ_39470, cysK1 (MFLOJ_53870).

## Heme biosynthesis, plants and bacteria, glutamate => heme (module M00121, partly present)
1. L-Glutamate <=> L-Glutamyl-tRNA(Glu). tRNA(Glu) + L-Glutamate + ATP <=> L-Glutamyl-tRNA(Glu) + Diphosphate + AMP (R05578, EC 6.1.1.17). Catalysed by glutamyl-tRNA synthetase: gltX (MFLOJ_17230).
2. L-Glutamyl-tRNA(Glu) <=> (S)-4-Amino-5-oxopentanoate. Reaction R04109 (hemA), as in step 1 of module M00846.
3. (S)-4-Amino-5-oxopentanoate <=> 5-Aminolevulinate. Reaction R02272 (hemL), as in step 2 of module M00846.
4. 5-Aminolevulinate <=> Porphobilinogen. Reaction R00036 (hemB), as in step 3 of module M00846.
5. Porphobilinogen <=> Hydroxymethylbilane. Reaction R00084 (hemC), as in step 4 of module M00846.
6. Hydroxymethylbilane <=> Uroporphyrinogen III. Reaction R03165 (MFLOJ_30440, hemD), as in step 5 of module M00846.
7. Uroporphyrinogen III <=> Coproporphyrinogen III. Uroporphyrinogen III <=> Coproporphyrinogen III + 4 CO2 (R03197, EC 4.1.1.37). Catalysed by uroporphyrinogen decarboxylase: hemE (MFLOJ_13990).
8. Coproporphyrinogen III <=> Protoporphyrinogen IX. Reaction R03220 or R06895. No gene is listed for this step.
9. Protoporphyrinogen IX <=> Protoporphyrin. Protoporphyrinogen IX + 3 Oxygen <=> Protoporphyrin + 3 Hydrogen peroxide (R03222, EC 1.3.3.4). Catalysed by protoporphyrinogen/coproporphyrinogen III oxidase: MFLOJ_08610, hemY (MFLOJ_13980), MFLOJ_19570, MFLOJ_55990, MFLOJ_56020, hemG_1 (MFLOJ_56100), MFLOJ_56150, MFLOJ_56310, hemG_2 (MFLOJ_56330), MFLOJ_56560, hemG_3 (MFLOJ_57370), MFLOJ_57510.
10. Protoporphyrin <=> Heme. Protoporphyrin + Fe2+ <=> Heme + 2 H+ (R00310, EC 4.98.1.1). Catalysed by protoporphyrin/coproporphyrin ferrochelatase: hemH (MFLOJ_11040).

## Riboflavin biosynthesis, plants and bacteria, GTP => riboflavin/FMN/FAD (module M00125, partly present)
1. GTP <=> 2,5-Diamino-6-(5-phospho-D-ribosylamino)pyrimidin-4(3H)-one. GTP + 4 H2O <=> Formate + 2,5-Diamino-6-(5-phospho-D-ribosylamino)pyrimidin-4(3H)-one + 2 Orthophosphate (R00425, EC 3.5.4.25). Catalysed by 3,4-dihydroxy 2-butanone 4-phosphate synthase / GTP cyclohydrolase II: ribA1 (MFLOJ_04830), ribBA_1 (MFLOJ_11710), MFLOJ_37390, ribBA_2 (MFLOJ_45440).
2. 2,5-Diamino-6-(5-phospho-D-ribosylamino)pyrimidin-4(3H)-one <=> 5-Amino-6-(5'-phosphoribosylamino)uracil. 2,5-Diamino-6-(5-phospho-D-ribosylamino)pyrimidin-4(3H)-one + H2O <=> 5-Amino-6-(5'-phosphoribosylamino)uracil + Ammonia (R03459, EC 3.5.4.26). Catalysed by diaminohydroxyphosphoribosylaminopyrimidine deaminase / 5-amino-6-(5-phosphoribosylamino)uracil reductase: ribG (MFLOJ_11770).
3. 5-Amino-6-(5'-phosphoribosylamino)uracil <=> 5-Amino-6-(5'-phospho-D-ribitylamino)uracil. 5-Amino-6-(5'-phospho-D-ribitylamino)uracil + NADP+ <=> 5-Amino-6-(5'-phosphoribosylamino)uracil + NADPH + H+ (R03458, EC 1.1.1.193). Catalysed by diaminohydroxyphosphoribosylaminopyrimidine deaminase / 5-amino-6-(5-phosphoribosylamino)uracil reductase: ribG.
4. 5-Amino-6-(5'-phospho-D-ribitylamino)uracil <=> 5-Amino-6-(1-D-ribitylamino)uracil. Reaction R07280. No gene is listed for this step.
5. New starting compound: D-Ribulose 5-phosphate <=> L-3,4-Dihydroxybutan-2-one 4-phosphate. D-Ribulose 5-phosphate <=> L-3,4-Dihydroxybutan-2-one 4-phosphate + Formate (R07281, EC 4.1.99.12). Catalysed by 3,4-dihydroxy 2-butanone 4-phosphate synthase / GTP cyclohydrolase II: ribA1, ribBA_1, MFLOJ_37390, ribBA_2.
6. 5-Amino-6-(1-D-ribitylamino)uracil + L-3,4-Dihydroxybutan-2-one 4-phosphate <=> 6,7-Dimethyl-8-(D-ribityl)lumazine. 5-Amino-6-(1-D-ribitylamino)uracil + L-3,4-Dihydroxybutan-2-one 4-phosphate <=> 6,7-Dimethyl-8-(D-ribityl)lumazine + 2 H2O + Orthophosphate (R04457, EC 2.5.1.78). Catalysed by 6,7-dimethyl-8-ribityllumazine synthase: ribH (MFLOJ_11700).
7. 6,7-Dimethyl-8-(D-ribityl)lumazine <=> Riboflavin. 2 6,7-Dimethyl-8-(D-ribityl)lumazine <=> Riboflavin + 5-Amino-6-(1-D-ribitylamino)uracil (R00066, EC 2.5.1.9). Catalysed by riboflavin synthase: ribE (MFLOJ_11740).
8. Riboflavin <=> FMN. ATP + Riboflavin <=> ADP + FMN (R00549, EC 2.7.1.26). Catalysed by riboflavin kinase / FMN adenylyltransferase: ribF (MFLOJ_15170).
9. FMN <=> FAD. ATP + FMN <=> Diphosphate + FAD (R00161, EC 2.7.7.2). Catalysed by riboflavin kinase / FMN adenylyltransferase: ribF.

## Menaquinone biosynthesis, chorismate (+ polyprenyl-PP) => menaquinol (module M00116, partly present)
1. Chorismate <=> Isochorismate (R01717, EC 5.4.4.2). Catalysed by isochorismate synthase: menF (MFLOJ_21240).
2. Isochorismate <=> 2-Succinyl-5-enolpyruvyl-6-hydroxy-3-cyclohexene-1-carboxylate. Isochorismate + 2-Oxoglutarate <=> 2-Succinyl-5-enolpyruvyl-6-hydroxy-3-cyclohexene-1-carboxylate + CO2 (R08165, EC 2.2.1.9). Catalysed by 2-succinyl-5-enolpyruvyl-6-hydroxy-3-cyclohexene-1-carboxylate synthase: menD (MFLOJ_26880).
3. 2-Succinyl-5-enolpyruvyl-6-hydroxy-3-cyclohexene-1-carboxylate <=> (1R,6R)-6-Hydroxy-2-succinylcyclohexa-2,4-diene-1-carboxylate. Reaction R08166. No gene is listed for this step.
4. (1R,6R)-6-Hydroxy-2-succinylcyclohexa-2,4-diene-1-carboxylate <=> 2-Succinylbenzoate. 2-Succinylbenzoate + H2O <=> (1R,6R)-6-Hydroxy-2-succinylcyclohexa-2,4-diene-1-carboxylate (R04031, EC 4.2.1.113). Catalysed by o-succinylbenzoate synthase: menC (MFLOJ_26900).
5. 2-Succinylbenzoate <=> 2-Succinylbenzoyl-CoA. ATP + 2-Succinylbenzoate + CoA <=> AMP + Diphosphate + 2-Succinylbenzoyl-CoA (R04030, EC 6.2.1.26). Catalysed by o-succinylbenzoate---CoA ligase: menE (MFLOJ_27040).
6. 2-Succinylbenzoyl-CoA <=> 1,4-Dihydroxy-2-naphthoyl-CoA. 2-Succinylbenzoyl-CoA <=> 1,4-Dihydroxy-2-naphthoyl-CoA + H2O (R07263, EC 4.1.3.36). Catalysed by naphthoate synthase: menB (MFLOJ_26970).
7. 1,4-Dihydroxy-2-naphthoyl-CoA <=> 1,4-Dihydroxy-2-naphthoate. 1,4-Dihydroxy-2-naphthoyl-CoA + H2O <=> 1,4-Dihydroxy-2-naphthoate + CoA (R07262, EC 3.1.2.28). Catalysed by 1,4-dihydroxy-2-naphthoyl-CoA hydrolase: MFLOJ_06210.
8. 1,4-Dihydroxy-2-naphthoate + all-trans-Polyprenyl diphosphate <=> Demethylmenaquinol. all-trans-Polyprenyl diphosphate + 1,4-Dihydroxy-2-naphthoate <=> Demethylmenaquinol + Diphosphate + CO2 (R10757, EC 2.5.1.74). Catalysed by 1,4-dihydroxy-2-naphthoate polyprenyltransferase: menA (MFLOJ_27170).
9. Demethylmenaquinol <=> Menaquinol. Demethylmenaquinol + S-Adenosyl-L-methionine <=> Menaquinol + S-Adenosyl-L-homocysteine (R09736, EC 2.1.1.163). Catalysed by demethylmenaquinone methyltransferase / 2-methoxy-6-polyprenyl-1,4-benzoquinol methylase: menG (MFLOJ_26840).

## C5 isoprenoid biosynthesis, non-mevalonate pathway (module M00096, partly present)
1. D-Glyceraldehyde 3-phosphate + Pyruvate <=> 1-Deoxy-D-xylulose 5-phosphate. Pyruvate + D-Glyceraldehyde 3-phosphate <=> 1-Deoxy-D-xylulose 5-phosphate + CO2 (R05636, EC 2.2.1.7). Catalysed by 1-deoxy-D-xylulose-5-phosphate synthase: dxs (MFLOJ_14030).
2. 1-Deoxy-D-xylulose 5-phosphate <=> 2-C-Methyl-D-erythritol 4-phosphate. 2-C-Methyl-D-erythritol 4-phosphate + NADP+ <=> 1-Deoxy-D-xylulose 5-phosphate + NADPH + H+ (R05688, EC 1.1.1.267). Catalysed by 1-deoxy-D-xylulose-5-phosphate reductoisomerase: dxr (MFLOJ_16060).
3. 2-C-Methyl-D-erythritol 4-phosphate <=> 4-(Cytidine 5'-diphospho)-2-C-methyl-D-erythritol. 2-C-Methyl-D-erythritol 4-phosphate + CTP <=> 4-(Cytidine 5'-diphospho)-2-C-methyl-D-erythritol + Diphosphate (R05633, EC 2.7.7.60). Catalysed by 2-C-methyl-D-erythritol 4-phosphate cytidylyltransferase: ispD (MFLOJ_40450).
4. 4-(Cytidine 5'-diphospho)-2-C-methyl-D-erythritol <=> 2-Phospho-4-(cytidine 5'-diphospho)-2-C-methyl-D-erythritol. 4-(Cytidine 5'-diphospho)-2-C-methyl-D-erythritol + ATP <=> 2-Phospho-4-(cytidine 5'-diphospho)-2-C-methyl-D-erythritol + ADP (R05634, EC 2.7.1.148). Catalysed by 4-diphosphocytidyl-2-C-methyl-D-erythritol kinase: ispE (MFLOJ_46650).
5. 2-Phospho-4-(cytidine 5'-diphospho)-2-C-methyl-D-erythritol <=> 2-C-Methyl-D-erythritol 2,4-cyclodiphosphate. 2-Phospho-4-(cytidine 5'-diphospho)-2-C-methyl-D-erythritol <=> 2-C-Methyl-D-erythritol 2,4-cyclodiphosphate + CMP (R05637, EC 4.6.1.12). Catalysed by 2-C-methyl-D-erythritol 2,4-cyclodiphosphate synthase: ispF (MFLOJ_40460).
6. 2-C-Methyl-D-erythritol 2,4-cyclodiphosphate <=> 1-Hydroxy-2-methyl-2-butenyl 4-diphosphate. 2-C-Methyl-D-erythritol 2,4-cyclodiphosphate + 2 Reduced ferredoxin <=> 1-Hydroxy-2-methyl-2-butenyl 4-diphosphate + H2O + 2 Oxidized ferredoxin (R08689, EC 1.17.7.1). Catalysed by (E)-4-hydroxy-3-methylbut-2-enyl-diphosphate synthase: ispG (MFLOJ_16040). Alternatively: 1-Hydroxy-2-methyl-2-butenyl 4-diphosphate + H2O + Oxidized flavodoxin <=> 2-C-Methyl-D-erythritol 2,4-cyclodiphosphate + Reduced flavodoxin (R10859, EC 1.17.7.3). Catalysed by (E)-4-hydroxy-3-methylbut-2-enyl-diphosphate synthase: ispG.
7. 1-Hydroxy-2-methyl-2-butenyl 4-diphosphate <=> Isopentenyl diphosphate. 1-Hydroxy-2-methyl-2-butenyl 4-diphosphate + 2 Reduced ferredoxin + 2 H+ <=> Isopentenyl diphosphate + 2 Oxidized ferredoxin + H2O (R05884, EC 1.17.7.4). Catalysed by 4-hydroxy-3-methylbut-2-en-1-yl diphosphate reductase: ispH1 (MFLOJ_47490).
8. Isopentenyl diphosphate <=> Dimethylallyl diphosphate. Reaction R01123. No gene is listed for this step.

## Lysine biosynthesis, DAP aminotransferase pathway, aspartate => lysine (module M00527, partly present)
1. L-Aspartate <=> 4-Phospho-L-aspartate. Reaction R00480 (ask), as in step 1 of module M00018.
2. 4-Phospho-L-aspartate <=> L-Aspartate 4-semialdehyde. Reaction R02291 (asd), as in step 2 of module M00018.
3. L-Aspartate 4-semialdehyde <=> (2S,4S)-4-Hydroxy-2,3,4,5-tetrahydrodipicolinate. L-Aspartate 4-semialdehyde + Pyruvate <=> (2S,4S)-4-Hydroxy-2,3,4,5-tetrahydrodipicolinate + H2O (R10147, EC 4.3.3.7). Catalysed by 4-hydroxy-tetrahydrodipicolinate synthase: MFLOJ_12680, dapA (MFLOJ_14670), MFLOJ_50750.
4. (2S,4S)-4-Hydroxy-2,3,4,5-tetrahydrodipicolinate <=> 2,3,4,5-Tetrahydrodipicolinate. 2,3,4,5-Tetrahydrodipicolinate + NAD+ + H2O <=> (2S,4S)-4-Hydroxy-2,3,4,5-tetrahydrodipicolinate + NADH + H+ (R04198, EC 1.17.1.8). Catalysed by 4-hydroxy-tetrahydrodipicolinate reductase: dapB_4 (MFLOJ_15020), dapB_5 (MFLOJ_15030). Alternatively: 2,3,4,5-Tetrahydrodipicolinate + NADP+ + H2O <=> (2S,4S)-4-Hydroxy-2,3,4,5-tetrahydrodipicolinate + NADPH + H+ (R04199, EC 1.17.1.8). Catalysed by 4-hydroxy-tetrahydrodipicolinate reductase: dapB_4, dapB_5.
5. 2,3,4,5-Tetrahydrodipicolinate <=> LL-2,6-Diaminoheptanedioate. Reaction R07613. No gene is listed for this step.
6. LL-2,6-Diaminoheptanedioate <=> meso-2,6-Diaminoheptanedioate (R02735, EC 5.1.1.7). Catalysed by diaminopimelate epimerase: dapF (MFLOJ_14400).
7. meso-2,6-Diaminoheptanedioate <=> L-Lysine. meso-2,6-Diaminoheptanedioate <=> L-Lysine + CO2 (R00451, EC 4.1.1.20). Catalysed by diaminopimelate decarboxylase: lysA_1 (MFLOJ_38450), lysA_2 (MFLOJ_46770), lysA_3 (MFLOJ_49880).

## Shikimate pathway, phosphoenolpyruvate + erythrose-4P => chorismate (module M00022, partly present)
1. Phosphoenolpyruvate + D-Erythrose 4-phosphate <=> 2-Dehydro-3-deoxy-D-arabino-heptonate 7-phosphate. Phosphoenolpyruvate + D-Erythrose 4-phosphate + H2O <=> 2-Dehydro-3-deoxy-D-arabino-heptonate 7-phosphate + Orthophosphate (R01826, EC 2.5.1.54). Catalysed by 3-deoxy-7-phosphoheptulonate synthase: MFLOJ_00550, aroG (MFLOJ_01440).
2. 2-Dehydro-3-deoxy-D-arabino-heptonate 7-phosphate <=> 3-Dehydroquinate. 2-Dehydro-3-deoxy-D-arabino-heptonate 7-phosphate <=> 3-Dehydroquinate + Orthophosphate (R03083, EC 4.2.3.4). Catalysed by 3-dehydroquinate synthase: aroB_1 (MFLOJ_10790), aroB_2 (MFLOJ_12440).
3. 3-Dehydroquinate <=> 3-Dehydroshikimate. 3-Dehydroquinate <=> 3-Dehydroshikimate + H2O (R03084, EC 4.2.1.10). Catalysed by 3-dehydroquinate dehydratase II: aroQ (MFLOJ_12430).
4. 3-Dehydroshikimate <=> Shikimate. Reaction R02413. No gene is listed for this step.
5. Shikimate <=> Shikimate 3-phosphate. ATP + Shikimate <=> ADP + Shikimate 3-phosphate (R02412, EC 2.7.1.71). Catalysed by shikimate kinase: aroK_2 (MFLOJ_12450).
6. Shikimate 3-phosphate <=> 5-O-(1-Carboxyvinyl)-3-phosphoshikimate. Phosphoenolpyruvate + Shikimate 3-phosphate <=> Orthophosphate + 5-O-(1-Carboxyvinyl)-3-phosphoshikimate (R03460, EC 2.5.1.19). Catalysed by 3-phosphoshikimate 1-carboxyvinyltransferase: aroA (MFLOJ_21530).
7. 5-O-(1-Carboxyvinyl)-3-phosphoshikimate <=> Chorismate. 5-O-(1-Carboxyvinyl)-3-phosphoshikimate <=> Chorismate + Orthophosphate (R01714, EC 4.2.3.5). Catalysed by chorismate synthase: aroC (MFLOJ_12460).

## Tryptophan biosynthesis, chorismate => tryptophan (module M00023, partly present)
1. Chorismate <=> Anthranilate. Chorismate + Ammonia <=> Anthranilate + Pyruvate + H2O (R00985, EC 4.1.3.27). Catalysed by anthranilate synthase component I: trpE (MFLOJ_09870). Alternatively: Chorismate + L-Glutamine <=> Anthranilate + Pyruvate + L-Glutamate (R00986, EC 4.1.3.27). Catalysed by anthranilate synthase component I: trpE.
2. Anthranilate <=> N-(5-Phospho-D-ribosyl)anthranilate. Reaction R01073. No gene is listed for this step.
3. N-(5-Phospho-D-ribosyl)anthranilate <=> 1-(2-Carboxyphenylamino)-1-deoxy-D-ribulose 5-phosphate (R03509, EC 5.3.1.24). Catalysed by phosphoribosyl isomerase A: priA_1.
4. 1-(2-Carboxyphenylamino)-1-deoxy-D-ribulose 5-phosphate <=> Indoleglycerol phosphate. 1-(2-Carboxyphenylamino)-1-deoxy-D-ribulose 5-phosphate <=> Indoleglycerol phosphate + CO2 + H2O (R03508, EC 4.1.1.48). Catalysed by indole-3-glycerol phosphate synthase: trpC (MFLOJ_09850).
5. Indoleglycerol phosphate <=> L-Tryptophan. L-Serine + Indoleglycerol phosphate <=> L-Tryptophan + D-Glyceraldehyde 3-phosphate + H2O (R02722, EC 4.2.1.20). Catalysed by tryptophan synthase alpha chain: trpA (MFLOJ_09830); tryptophan synthase beta chain: trpB (MFLOJ_09840).

## Trehalose biosynthesis, D-glucose-1P => trehalose (module M00565, partly present)
1. D-Glucose 1-phosphate <=> ADP-glucose. ATP + D-Glucose 1-phosphate <=> Diphosphate + ADP-glucose (R00948, EC 2.7.7.27). Catalysed by glucose-1-phosphate adenylyltransferase: glgC (MFLOJ_48810).
2. ADP-glucose <=> Amylose. Reaction R02421. No gene is listed for this step.
3. Amylose <=> Starch (R02110, EC 2.4.1.18). Catalysed by 1,4-alpha-glucan branching enzyme: glgB (MFLOJ_50230); 1,4-alpha-glucan branching enzyme: MFLOJ_17590.
4. Starch <=> Maltodextrin. Starch + n H2O <=> (n+1) Maltodextrin (R11261, EC 3.2.1.68). Catalysed by isoamylase: glgX_1 (MFLOJ_10210), glgX_2 (MFLOJ_20600).
5. Maltodextrin <=> 1-alpha-D-[(1->4)-alpha-D-Glucosyl](n-1)-alpha-D-glucopyranoside (R01824, EC 5.4.99.15). Catalysed by (1->4)-alpha-D-glucan 1-alpha-D-glucosylmutase: treY (MFLOJ_10220).
6. 1-alpha-D-[(1->4)-alpha-D-Glucosyl](n-1)-alpha-D-glucopyranoside <=> alpha,alpha-Trehalose. 1-alpha-D-[(1->4)-alpha-D-Glucosyl](n-1)-alpha-D-glucopyranoside + H2O <=> alpha,alpha-Trehalose + Maltodextrin (R11256, EC 3.2.1.141). Catalysed by maltooligosyltrehalose trehalohydrolase: treZ (MFLOJ_10230).

## Phenylalanine biosynthesis, chorismate => phenylpyruvate => phenylalanine (module M00024, partly present)
1. Chorismate <=> Prephenate (R01715, EC 5.4.99.5). Catalysed by chorismate mutase: MFLOJ_05570, MFLOJ_45640.
2. Prephenate <=> Phenylpyruvate. Prephenate <=> Phenylpyruvate + H2O + CO2 (R01373, EC 4.2.1.51). Catalysed by prephenate dehydratase: pheA (MFLOJ_36200).
3. Phenylpyruvate <=> L-Phenylalanine. L-Phenylalanine + 2-Oxoglutarate <=> Phenylpyruvate + L-Glutamate (R00694, EC 2.6.1.9). Catalysed by histidinol-phosphate aminotransferase: MFLOJ_00710, hisC, MFLOJ_25140, pat.
